# Flagellar assembly - Pseudomonas sp. DTU12.3
KEGG pathway psdu02040
Organism: Pseudomonas sp. DTU12.3 (Prokaryotes > Bacteria > other Gammaproteobacteria > Pseudomonas)
The steps and any description are KEGG's general ones. This genome's genes are matched to them by orthology.
Only part of this genome's gene assignments is listed here.
Class: Cellular Processes > Cell motility

## Genes
* flgC (C2E19_22255): flagellar basal-body rod protein FlgC [K02388]
* flgM (C2E19_22280): negative regulator of flagellin synthesis FlgM [K02398]
* flhA (C2E19_09430): flagellar biosynthesis protein FlhA [K02400]
* flhB (C2E19_09420): flagellar biosynthesis protein FlhB [K02401]
* fliP (C2E19_09405): flagellar biosynthesis protein FliP [K02419]
